One subsystem of Weissella_cibaria (ChildrenGutMicrobialGEMs), a genome-scale metabolic model of Weissella cibaria: 9 reactions.

1. 5-amino-6-(5-phosphoribitylamino)uracil:NADP+ 1'-oxidoreductase, EC 1.1.1.193
   NADP + 5-Amino-6--5-phosphoribitylaminouracil <=> H+ + NADPH + 5-Amino-6--5-phosphoribosylaminouracil  (cyrosol)

2. GTP 7,8-8,9-dihydrolase (pyrophosphate-forming), EC 3.5.4.25
   3 H2O + GTP => PPi + H+ + Formate + 2,5-Diamino-6-(5'-phosphoribosylamino)-4-pyrimidineone  (cyrosol)

3. 2,5-Diamino-6-hydroxy-4-(5-phosphoribosylamino)-pyrimidine, EC 3.5.4.26
   H+ + H2O + 2,5-Diamino-6-(5'-phosphoribosylamino)-4-pyrimidineone => NH3 + 5-Amino-6--5-phosphoribosylaminouracil  (cyrosol)

4. 3,4-Dihydroxy-2-butanone 4-phosphate synthase, EC 4.1.99.12
   D-Ribulose5-phosphate => H+ + Formate + 3-4-dihydroxy-2-butanone4-phosphate  (cyrosol)

5. 6,7-Dimethyl-8-(1-D-ribityl)lumazine:6,7-dimethyl-8-(1-D-ribityl), EC 2.5.1.78
   4--1-D-Ribitylamino-5-aminouracil + 3-4-dihydroxy-2-butanone4-phosphate <=> H+ + 2 H2O + Phosphate + 6-7-Dimethyl-8--1-D-ribityllumazine  (cyrosol)

6. 6,7-Dimethyl-8-(1-D-ribityl)lumazine:6,7-dimethyl-8-(1-D-ribityl), EC 2.5.1.9
   2 6-7-Dimethyl-8--1-D-ribityllumazine => 4--1-D-Ribitylamino-5-aminouracil + Riboflavin  (cyrosol)

7. ATP:riboflavin 5'-phosphotransferase, EC 2.7.1.26
   ATP + Riboflavin <=> ADP + FMN  (cyrosol)

8. ATP:FMN adenylyltransferase, EC 2.7.7.2
   ATP + FMN => PPi + FAD  (cyrosol)

9. pyrimidine phosphatase, EC 3.1.3.-
   H2O + 5-Amino-6--5-phosphoribitylaminouracil => H+ + Phosphate + 4--1-D-Ribitylamino-5-aminouracil  (cyrosol)
   Genes: unknown gene

Subsystem: Riboflavin metabolism